Porphyrin metabolism - Curtobacterium sp. MR_MD2014
KEGG pathway cum00860
Organism: Curtobacterium sp. MR_MD2014 (Prokaryotes > Bacteria > Actinomycetota > Curtobacterium)
Projected from a reference pathway through KEGG orthologs, so not all of it need apply to this organism.
Class: Metabolism > Metabolism of cofactors and vitamins

## Heme biosynthesis, plants and bacteria, glutamate => heme (module M00121, partly present)
(1) L-Glutamate => L-Glutamyl-tRNA(Glu). tRNA(Glu) + L-Glutamate + ATP <=> L-Glutamyl-tRNA(Glu) + Diphosphate + AMP (R05578, EC 6.1.1.17). Catalysed by glutamyl-tRNA synthetase: NI26_09975.
(2) L-Glutamyl-tRNA(Glu) => (S)-4-Amino-5-oxopentanoate. L-Glutamyl-tRNA(Glu) + NADPH + H+ <=> (S)-4-Amino-5-oxopentanoate + tRNA(Glu) + NADP+ (R04109, EC 1.2.1.70). Catalysed by glutamyl-tRNA reductase: NI26_00440.
(3) (S)-4-Amino-5-oxopentanoate => 5-Aminolevulinate. 5-Aminolevulinate <=> (S)-4-Amino-5-oxopentanoate (R02272, EC 5.4.3.8). Catalysed by glutamate-1-semialdehyde 2,1-aminomutase: NI26_00495.
(4) 5-Aminolevulinate => Porphobilinogen. 2 5-Aminolevulinate <=> Porphobilinogen + 2 H2O (R00036, EC 4.2.1.24). Catalysed by porphobilinogen synthase: NI26_00490.
(5) Porphobilinogen => Hydroxymethylbilane. Reaction R00084. No gene is listed for this step.
(6) Hydroxymethylbilane => Uroporphyrinogen III. Reaction R03165. No gene is listed for this step.
(7) Uroporphyrinogen III => Coproporphyrinogen III. Reaction R03197. No gene is listed for this step.
(8) Coproporphyrinogen III => Protoporphyrinogen IX. Reaction R03220 or R06895. No gene is listed for this step.
(9) Protoporphyrinogen IX => Protoporphyrin. Protoporphyrinogen IX + 3 Oxygen <=> Protoporphyrin + 3 Hydrogen peroxide (R03222, EC 1.3.3.4). Catalysed by protoporphyrinogen/coproporphyrinogen III oxidase: NI26_00450.
(10) Protoporphyrin => Heme. Protoporphyrin + Fe2+ <=> Heme + 2 H+ (R00310, EC 4.98.1.1). Catalysed by protoporphyrin/coproporphyrin ferrochelatase: NI26_00475.

## Heme biosynthesis, bacteria, glutamyl-tRNA => coproporphyrin III => heme (module M00926, partly present)
(1) L-Glutamyl-tRNA(Glu) => (S)-4-Amino-5-oxopentanoate. Reaction R04109 (NI26_00440), as in step 2 of module M00121.
(2) (S)-4-Amino-5-oxopentanoate => 5-Aminolevulinate. Reaction R02272 (NI26_00495), as in step 3 of module M00121.
(3) 5-Aminolevulinate => Porphobilinogen. Reaction R00036 (NI26_00490), as in step 4 of module M00121.
(4) Porphobilinogen => Hydroxymethylbilane. Reaction R00084. No gene is listed for this step.
(5) Hydroxymethylbilane => Uroporphyrinogen III. Reaction R03165. No gene is listed for this step.
(6) Uroporphyrinogen III => Coproporphyrinogen III. Reaction R03197. No gene is listed for this step.
(7) Coproporphyrinogen III => Coproporphyrin III. Coproporphyrinogen III + 3 Oxygen <=> Coproporphyrin III + 3 Hydrogen peroxide (R04178, EC 1.3.3.15). Catalysed by protoporphyrinogen/coproporphyrinogen III oxidase: NI26_00450.
(8) Coproporphyrin III => Fe-coproporphyrin III. Fe-coproporphyrin III + 2 H+ <=> Coproporphyrin III + Fe2+ (R11329, EC 4.99.1.9). Catalysed by protoporphyrin/coproporphyrin ferrochelatase: NI26_00475.
(9) Fe-coproporphyrin III => Heme. Reaction R11522. No gene is listed for this step.

## Further reactions
- Protoporphyrin => Magnesium protoporphyrin. ATP + Protoporphyrin + Magnesium cation + H2O <=> ADP + Orthophosphate + Magnesium protoporphyrin + 2 H+ (R03877, EC 6.6.1.1). Catalysed by magnesium chelatase subunit I: NI26_12385.
- Heme => Heme O. Heme + H2O + trans,trans-Farnesyl diphosphate <=> Heme O + Diphosphate (R07411, EC 2.5.1.141). Catalysed by heme o synthase: NI26_08480.
- Heme O => Heme A. Heme O + H2O + 2 Acceptor <=> Heme A + 2 Reduced acceptor (R07412, EC 1.17.99.9). Catalysed by heme a synthase: NI26_08475.
- Heme => Biliverdin + Fe2+. Heme + 6 Reduced ferredoxin + 3 Oxygen + 6 H+ <=> Biliverdin + Fe2+ + CO + 6 Oxidized ferredoxin + 3 H2O (R11579, EC 1.14.15.20). Catalysed by heme oxygenase (biliverdin-producing, ferredoxin): NI26_07075.
